Histidine metabolism in Bradyrhizobium elkanii USDA 76
Subsystem of AGORA 1.03 Bradyrhizobium elkanii USDA 76, a genome-scale metabolic model of Bradyrhizobium elkanii USDA 76. It holds 20 reactions and 39 genes.

- ATP + 5-Phospho-alpha-D-ribose 1-diphosphate => Diphosphate + 1-(5-Phosphoribosyl)-ATP in the cytosol. ATP phosphoribosyltransferase (EC 2.4.2.17), encoded by 398525.3.peg.1520 or 398525.3.peg.2800 or 398525.3.peg.2801.
- H2O + 1-(5-Phosphoribosyl)-ATP => H+ + Diphosphate + 1-(5-Phosphoribosyl)-AMP in the cytosol. phosphoribosyl-ATP pyrophosphatase (EC 3.6.1.31), encoded by (g.32186.CDS.2408 or g.32186.CDS.1460) and g.32186.CDS.6634.
- H2O + 1-(5-Phosphoribosyl)-AMP => 1-(5-Phosphoribosyl)-5-[(5-phosphoribosylamino)methylideneamino]imidazole-4-carboxamide in the cytosol. phosphoribosyl-AMP cyclohydrolase (EC 3.5.4.19), encoded by g.32186.CDS.6634 and (g.32186.CDS.2408 or g.32186.CDS.1460).
- 1-(5-Phosphoribosyl)-5-[(5-phosphoribosylamino)methylideneamino]imidazole-4-carboxamide <=> 5-[(5-phospho-1-deoxyribulos-1-ylamino)methylideneamino]-1-(5-phosphoribosyl)imidazole-4-carboxamide in the cytosol. 1-(5-phosphoribosyl)-5-[(5-phosphoribosylamino)methylideneamino)imidazole-4-carboxamide isomerase (EC 5.3.1.16), encoded by g.32186.CDS.1771.
- L-glutamine + 5-[(5-phospho-1-deoxyribulos-1-ylamino)methylideneamino]-1-(5-phosphoribosyl)imidazole-4-carboxamide => 5-Amino-1-(5-Phospho-D-ribosyl)imidazole-4-carboxamide + D-erythro-1-(Imidazol-4-yl)glycerol 3-phosphate + L-glutamate(1-) + H+ in the cytosol. Imidazole-glycerol-3-phosphate synthase (EC 2.4.2.-, 4.1.3.-, 4.3.2.), encoded by 398525.3.peg.1521.
- D-erythro-1-(Imidazol-4-yl)glycerol 3-phosphate => H2O + 3-(Imidazol-4-yl)-2-oxopropyl phosphate in the cytosol. imidazoleglycerol-phosphate dehydratase (EC 4.2.1.19), encoded by 398525.3.peg.1523.
- 2-Oxoglutarate + L-Histidinol phosphate <=> L-glutamate(1-) + 3-(Imidazol-4-yl)-2-oxopropyl phosphate in the cytosol. Histidinol-phosphate aminotransferase (EC 2.6.1.9), encoded by 398525.3.peg.415 or 398525.3.peg.7968.
- H2O + N-Formyl-L-glutamate <=> Formate + L-glutamate(1-) in the cytosol. Nforglu[c] amidohydrolase (EC 3.5.1.68), encoded by g.32186.CDS.2744.
- H2O + L-Histidinol phosphate => L-Histidinol + phosphate in the cytosol. histidinol-phosphatase (EC 3.1.3.15), encoded by 398525.3.peg.2635 or 398525.3.peg.7324.
- H2O + L-Histidinol + 2 NAD+ => 3 H+ + L-histidine + 2 NADH in the cytosol. histidinol dehydrogenase (EC 1.1.1.23), encoded by 398525.3.peg.1518 or 398525.3.peg.2495 or 398525.3.peg.676.
- L-histidine => Ammonium + Urocanate in the cytosol. Histidase, encoded by g.32186.CDS.4860.
- H2O + Urocanate => 4-Imidazolone-5-propanoate in the cytosol. Urocanase (EC 4.2.1.49), encoded by g.32186.CDS.4227.
- 4-Imidazolone-5-propanoate + H2O => N-Formimidoyl-L-glutamate + H+ in the cytosol. Imidazolonepropionase (EC 3.5.2, 3.5.2.7), encoded by g.32186.CDS.4070 or g.32186.CDS.2075.
- N-Formimidoyl-L-glutamate + H2O + H+ => Formamide + L-glutamate(1-) in the cytosol. formimidoylglutamase (EC 3.5.3.8), encoded by g.32186.CDS.1038.
- N-Formimidoyl-L-glutamate + H2O + H+ <=> N-Formyl-L-glutamate + Ammonium in the cytosol. N-Formimino-L-glutamate iminohydrolase, encoded by g.32186.CDS.4014.
- H+ + L-histidine => CO2 + histamium in the cytosol. Histidine Decarboxylase (EC 4.1.1.22, 4.1.1.28), encoded by g.32186.CDS.4526.
- L-Histidinol + NAD+ <=> H+ + L-Histidinal + NADH in the cytosol. L-histidinol:NAD+ oxidoreductase, encoded by g.32186.CDS.519 or g.32186.CDS.519.
- H2O + L-Histidinal + NAD+ => 2 H+ + L-histidine + NADH in the cytosol. L-histidinal:NAD+ oxidoreductase, encoded by g.32186.CDS.519 or g.32186.CDS.519.
- H2O + imidazole-4-acetaldehyde + NAD+ => 2 H+ + imidazol-4-ylacetate + NADH in the cytosol. Imidazole Acetaldeyde Dehydrogenase (EC 1.2.1.3), encoded by g.32186.CDS.791 or g.32186.CDS.1976 or g.32186.CDS.4652 or g.32186.CDS.96 or g.32186.CDS.7844 or g.32186.CDS.6317 or g.32186.CDS.130 or g.32186.CDS.4519 or g.32186.CDS.5001 or g.32186.CDS.8952 or g.32186.CDS.3146.
- H2O + Indole-3-acetamide => indole-3-acetate + Ammonium in the cytosol. iad[c] amidohydrolase, encoded by g.32186.CDS.4791 or (g.32186.CDS.3710 or g.32186.CDS.7035).